A KEGG organism pathway
Organism: Streptococcus equi subsp. equi 4047 (Prokaryotes > Bacteria > Bacilli > Streptococcus)
The steps and any description are KEGG's general ones. This genome's genes are matched to them by orthology.

[Reactions]
- Malonyl-CoA + Acyl-carrier protein => Malonyl-[acyl-carrier protein]. Malonyl-CoA + Acyl-carrier protein <=> CoA + Malonyl-[acyl-carrier protein] (R01626, EC 2.3.1.39). Catalysed by [acyl-carrier-protein] S-malonyltransferase: SEQ_0481.
- Apo-[acyl-carrier protein] => Acyl-carrier protein. CoA + Apo-[acyl-carrier protein] <=> Adenosine 3',5'-bisphosphate + Acyl-carrier protein (R01625, EC 2.7.8.7). Catalysed by holo-[acyl-carrier protein] synthase: SEQ_0436.

[Other genes on the map]
- SEQ_0024: putative acyl carrier protein [K02078]
- SEQ_0479: acyl carrier protein (ACP) [K02078]

Name of this pathway: Mycolic acid biosynthesis - Streptococcus equi subsp. equi 4047
KEGG pathway seu00074
Class: Metabolism > Lipid metabolism
